Vitamin B6 metabolism in Segatella oris
Subsystem of 28135.5 (emmamglass/ProbioticsAndWomensHealth), a genome-scale metabolic model of Segatella oris. It holds 7 reactions and 5 genes.
The model file names no subsystems; reactions are grouped by the subsystem or pathway that their identifiers have in BiGG, VMH, KEGG or MetaCyc, so a group may be only a fragment of its pathway.
Identifiers like poc:NCTC13071_01881 are KEGG genes, often of other species, which seem to stand in for this genome's matching genes.

reaction | equation | compartment | EC | gene rule | PMID
rxn03445_c: O-Phospho-4-hydroxy-L-threonine:2-oxoglutarate aminotransferase | 4-(Phosphonooxy)-threonine + 2-Oxoglutarate <-> 2-Oxo-3-hydroxy-4-phosphobutanoate + L-Glutamate | cytosol | 2.6.1.52 | poc:NCTC13071_01881 | -
rxn03951_c: NAD-dependent threonine 4-phosphate dehydrogenase | NAD + 4-(Phosphonooxy)-threonine <-> 2-Amino-3-oxo-4-phosphonooxybutyrate + NADH + H+ | cytosol | 1.1.1.262 | pdt:Prede_0874 or rhj:HZY79_12550 | -
rxn05116_c: rxn05116 | H+ + 2-Amino-3-oxo-4-phosphonooxybutyrate -> 3-Amino-2-oxopropyl phosphate + CO2 | cytosol | - | pdt:Prede_0874 or rhj:HZY79_12550 | -
rxn03446_c: O-Phospho-4-hydroxy-L-threonine phospho-lyase (adding water) | H2O + 4-(Phosphonooxy)-threonine -> 4-Hydroxy-L-threonine + Phosphate | cytosol | 4.2.3.1 | poc:NCTC13071_01645 | -
rxn38691_c: Rxnbwi-11.D | Pyridoxal + ATP <-> Pyridoxal phosphate + ADP + H+ | cytosol | 2.7.1.35 | poc:NCTC13071_00816 | -
rxn38692_c: 2.7.1.35 (Plastidal) | Pyridoxol + ATP <-> Pyridoxine phosphate + ADP + H+ | cytosol | 2.7.1.-, 2.7.1.35 | poc:NCTC13071_00816 | -
rxn38694_c: 2.7.1.35 (Plastidal) | PM + ATP <-> Pyridoxamine phosphate + ADP + H+ | cytosol | 2.7.1.35 | poc:NCTC13071_00816 | -

Genes: poc:NCTC13071_01881, pdt:Prede_0874, rhj:HZY79_12550, poc:NCTC13071_01645, poc:NCTC13071_00816